Purine metabolism in Streptococcus pneumoniae serotype 19F (strain G54)
Subsystem of Path2Models BMID000000140960, a genome-scale metabolic model of Streptococcus pneumoniae serotype 19F (strain G54). It holds 82 reactions and 99 genes.
The model assigns no subsystems; reactions are grouped by the KEGG pathway of their KEGG reaction, so a group may be only a fragment of its pathway. Arrows are two-way because the pipeline did not curate directions.

1. ATP:pyruvate 2-O-phosphotransferase, EC 2.7.1.40
   pyruvate + ATP <=> H(+) + ADP + phosphoenolpyruvate  (intracellular)
   Genes: SPG_0823 or SPG_0824 or SPG_1860 or MetaCyc_GCA3_823_MONOMER or MetaCyc_GCA3_824_MONOMER

2. GTP:pyruvate 2-O-phosphotransferase, EC 2.7.1.40
   H(+) + pyruvate + GTP <=> H(+) + GDP(2-) + phosphoenolpyruvate  (intracellular)
   Genes: SPG_0823 or SPG_0824 or SPG_1860

3. 2'-Deoxyguanosine 5'-diphosphate:oxidized-thioredoxin 2'-oxidoreductase, EC 1.17.4.1
   thioredoxin + GDP(2-) <=> thioredoxin disulfide + H2O + dGDP  (intracellular)
   Genes: SPG_1077 or SPG_1078 or MetaCyc_GCA3_1077_MONOMER

4. ATP:dGMP phosphotransferase, EC 2.7.4.12, 2.7.4.8
   dGDP + ADP <=> ATP + dGMP(2-)  (intracellular)
   Genes: SPG_1644

5. 2'-Deoxyguanosine 5'-triphosphate diphosphohydrolase, EC 3.5.4.25, 3.6.1.-, 3.6.1.19, 3.6.1.23, 3.6.1.55, 3.6.1.56
   H2O + dGTP(3-) <=> H(+) + diphosphate(3-) + dGMP(2-)  (intracellular)
   Genes: SPG_1765

6. 5-phosphoribosylamine:diphosphate phospho-alpha-D-ribosyltransferase (glutamate-amidating), EC 2.4.2.14
   H2O + L-glutamine zwitterion + 5-phosphoribosyl diphosphate <=> diphosphate(3-) + 5-phosphonato-D-ribosylaminium(1-) + L-glutamate  (intracellular)
   Genes: SPG_0052 or MetaCyc_GCA3_52_MONOMER

7. Xanthosine-5'-phosphate:L-glutamine amido-ligase (AMP-forming), EC 6.3.4.1, 6.3.5.2
   H2O + 5'-xanthylate(2-) + ATP + L-glutamine zwitterion <=> 2 H(+) + diphosphate(3-) + GMP(3-) + AMP + L-glutamate  (intracellular)
   Genes: SPG_1373 or MetaCyc_GCA3_1010_MONOMER or MetaCyc_GCA3_1392_MONOMER or MetaCyc_GCA3_2009_MONOMER or MetaCyc_GCA3_1372_MONOMER

8. 5'-Phosphoribosylformylglycinamide:L-glutamine amido-ligase (ADP-forming), EC 6.3.5.3
   H2O + ATP + L-glutamine zwitterion + N(2)-formyl-N(1)-(5-phospho-D-ribosyl)glycinamide(2-) <=> H(+) + 2-(Formamido)-N1-(5-prime-phosphoribosyl)acetamidine + ADP + L-glutamate + phosphate  (intracellular)
   Genes: SPG_0051 or MetaCyc_GCA3_51_MONOMER

9. 2-(Formamido)-N1-(5-phosphoribosyl)acetamidine cyclo-ligase (ADP-forming), EC 6.3.3.1
   H(+) + ATP + 2-(Formamido)-N1-(5-prime-phosphoribosyl)acetamidine <=> H(+) + 5-amino-1-(5-phosphonato-D-ribosyl)imidazol-3-ium + ADP + phosphate  (intracellular)
   Genes: SPG_0053 or MetaCyc_GCA3_53_MONOMER

10. 5-amino-1-(5-phospho-D-ribosyl)imidazole:carbon-dioxide ligase (ADP-forming), EC 6.3.4.18
   2 H(+) + 5-carboxylatoamino-1-(5-O-phosphonato-D-ribosyl)imidazole(3-) + ADP + phosphate <=> ATP + 5-amino-1-(5-phosphonato-D-ribosyl)imidazol-3-ium + bicarbonate  (intracellular)
   Genes: SPG_0059 or MetaCyc_GCA3_59_MONOMER

11. 1-(5-phospho-D-ribosyl)-5-amino-4-imidazolecarboxylate carboxy-lyase, EC 4.1.1.21
   2 H(+) + 5-amino-1-(5-phosphonato-D-ribosyl)imidazole-4-carboxylate <=> CO(2) + 5-amino-1-(5-phosphonato-D-ribosyl)imidazol-3-ium  (intracellular)
   Genes: MetaCyc_GCA3_59_MONOMER or MetaCyc_GCA3_58_MONOMER

12. ATP:carbamate phosphotransferase, EC 2.7.2.2
   2 H(+) + carbamoyl phosphate(2-) + ADP <=> CO(2) + NH4(+) + ATP  (intracellular)
   Genes: SPG_2090 or MetaCyc_GCA3_2087_MONOMER

13. R04732, EC 4.1.1.-
   H(+) + CO(2) + 4-aminoimidazole <=> H(+) + 5-Amino-4-imidazole carboxylate  (intracellular)

14. R04857, EC 3.5.3.-
   H(+) + H(+) + H2O + 4-ureido-5-imidazole carboxylate <=> CO(2) + NH4(+) + 5-Amino-4-imidazole carboxylate  (intracellular)

15. inosine-5'-phosphate:NADP+ oxidoreductase (aminating), EC 1.6.6.8, 1.7.1.7
   2 H(+) + GMP(3-) + NADPH <=> IMP(2-) + NH4(+) + NADP(+)  (intracellular)
   Genes: SPG_1140 or MetaCyc_GCA3_1140_MONOMER

16. IMP:L-aspartate ligase (GDP-forming), EC 6.3.4.4
   H(+) + IMP(2-) + L-aspartate(1-) + GTP <=> 2 H(+) + GDP(2-) + N(6)-(1,2-dicarboxylatoethyl)-AMP(4-) + phosphate  (intracellular)
   Genes: SPG_0025 or MetaCyc_GCA3_25_MONOMER

17. N6-(1,2-dicarboxyethyl)AMP AMP-lyase (fumarate-forming), EC 4.3.2.2
   AMP + fumarate(2-) <=> N(6)-(1,2-dicarboxylatoethyl)-AMP(4-)  (intracellular)
   Genes: SPG_0061 or MetaCyc_GCA3_61_MONOMER

18. ATP:GMP phosphotransferase, EC 2.7.4.8
   H(+) + GMP(3-) + ATP <=> GDP(2-) + ADP  (intracellular)
   Genes: SPG_1644 or MetaCyc_GCA3_1642_MONOMER

19. polyribonucleotide:phosphate guanylyltransferase, EC 2.7.7.8
   A 3'-phosphopolynucleotide + phosphate <=> GDP(2-) + A 3'-phosphopolynucleotide  (intracellular)
   Genes: SPG_0536

20. polyribonucleotide:phosphate adenylyltransferase, EC 2.7.7.8
   A 3'-phosphopolynucleotide + phosphate <=> A 3'-phosphopolynucleotide + ADP  (intracellular)
   Genes: SPG_0536

21. ATP:polynucleotide adenylyltransferase, EC 2.7.7.19, 2.7.7.48, 2.7.7.6
   ATP + A 3'-phosphopolynucleotide <=> diphosphate(3-) + A 3'-phosphopolynucleotide  (intracellular)
   Genes: SPG_0220 or SPG_0446 or SPG_1643 or SPG_1861 or SPG_1862

22. GTP:RNA guanylyltransferase (DNA-directed), EC 2.7.7.48, 2.7.7.6
   A 3'-phosphopolynucleotide + GTP <=> diphosphate(3-) + A 3'-phosphopolynucleotide  (intracellular)
   Genes: SPG_0220 or SPG_0446 or SPG_1643 or SPG_1861 or SPG_1862

23. Deoxyadenosine 5'-triphosphate:DNA deoxynucleotidyltransferase (DNA-directed), EC 2.7.7.7
   diphosphate(3-) + DNA <=> dATP + DNA  (intracellular)
   Genes: SPG_0002 or SPG_0038 or SPG_0257 or SPG_0696 or SPG_0788 or SPG_0821 or SPG_0862 or SPG_0918

24. 2'-Deoxyadenosine 5'-triphosphate:oxydized-thioredoxin 2'-oxidoreductase, EC 1.17.4.2
   thioredoxin + ATP <=> thioredoxin disulfide + H2O + dATP  (intracellular)
   Genes: SPG_0189

25. ATP:dADP phosphotransferase, EC 2.7.4.6
   ATP + dADP <=> dATP + ADP  (intracellular)
   Genes: SPG_1860 or SPG_0823 or SPG_0824 or MetaCyc_GCA3_1858_MONOMER

26. dATP:pyruvate 2-O-phosphotransferase, EC 2.7.1.40
   pyruvate + dATP <=> H(+) + dADP + phosphoenolpyruvate  (intracellular)
   Genes: SPG_0823 or SPG_0824 or SPG_1860

27. 2'-Deoxyadenosine 5'-diphosphate:oxidized-thioredoxin 2'-oxidoreductase, EC 1.17.4.1
   thioredoxin + ADP <=> thioredoxin disulfide + H2O + dADP  (intracellular)
   Genes: SPG_1077 or SPG_1078 or MetaCyc_GCA3_1078_MONOMER

28. ATP:dAMP phosphotransferase, EC 2.7.4.11, 2.7.4.3
   dADP + ADP <=> ATP + dAMP  (intracellular)
   Genes: SPG_0216

29. 2'-Deoxyguanosine 5'-triphosphate:oxydized-thioredoxin 2'-oxidoreductase, EC 1.17.4.2
   thioredoxin + GTP <=> thioredoxin disulfide + H2O + dGTP(3-)  (intracellular)
   Genes: SPG_0189

30. ATP:dGDP phosphotransferase, EC 2.7.4.6
   H(+) + ATP + dGDP <=> dGTP(3-) + ADP  (intracellular)
   Genes: SPG_1860 or SPG_0823 or SPG_0824 or MetaCyc_GCA3_1858_MONOMER

31. Deoxyguanosine 5'-triphosphate:DNA deoxynucleotidyltransferase (DNA-directed), EC 2.7.7.7
   diphosphate(3-) + DNA <=> dGTP(3-) + DNA  (intracellular)
   Genes: SPG_0002 or SPG_0038 or SPG_0257 or SPG_0696 or SPG_0788 or SPG_0821 or SPG_0862 or SPG_0918

32. dGTP:pyruvate 2-O-phosphotransferase, EC 2.7.1.40
   pyruvate + dGTP(3-) <=> H(+) + dGDP + phosphoenolpyruvate  (intracellular)
   Genes: SPG_0823 or SPG_0824 or SPG_1860

33. AMP:diphosphate phospho-D-ribosyltransferase, EC 2.4.2.7, 2.4.2.8
   adenine + 5-phosphoribosyl diphosphate <=> diphosphate(3-) + AMP  (intracellular)
   Genes: SPG_1503 or MetaCyc_GCA3_1501_MONOMER

34. Xanthosine-5'-phosphate:ammonia ligase (AMP-forming), EC 6.3.4.1, 6.3.5.2
   2 H(+) + diphosphate(3-) + GMP(3-) + AMP <=> NH4(+) + 5'-xanthylate(2-) + ATP  (intracellular)
   Genes: SPG_1373 or MetaCyc_GCA3_1372_MONOMER

35. Adenosine aminohydrolase, EC 3.5.4.4
   H(+) + H2O + adenosine <=> NH4(+) + inosine  (intracellular)
   Genes: MetaCyc_GCA3_26_MONOMER or MetaCyc_GCA3_27_MONOMER

36. inosine:phosphate alpha-D-ribosyltransferase, EC 2.4.2.1, 2.4.2.15, 2.4.2.44
   hypoxanthine + alpha-D-ribose 1-phosphate(2-) <=> inosine + phosphate  (intracellular)
   Genes: SPG_0752 or SPG_0756

37. Deoxyadenosine aminohydrolase, EC 3.5.4.17, 3.5.4.4
   H(+) + H2O + 2'-deoxyadenosine <=> NH4(+) + 2'-deoxyinosine  (intracellular)
   Genes: MetaCyc_GCA3_26_MONOMER or MetaCyc_GCA3_27_MONOMER

38. Deoxyinosine:orthophosphate ribosyltransferase, EC 2.4.2.1, 2.4.2.4
   hypoxanthine + 2-deoxy-alpha-D-ribose 1-phosphate(2-) <=> phosphate + 2'-deoxyinosine  (intracellular)
   Genes: SPG_0752 or SPG_0756

39. Guanine aminohydrolase, EC 3.5.4.3
   H(+) + H2O + guanine <=> NH4(+) + 9H-xanthine  (intracellular)
   Genes: MetaCyc_GCA3_1296_MONOMER

40. Xanthosine:orthophosphate ribosyltransferase, EC 2.4.2.-, 2.4.2.1
   9H-xanthine + alpha-D-ribose 1-phosphate(2-) <=> xanthosine + phosphate  (intracellular)
   Genes: SPG_0752 or SPG_0756 or MetaCyc_GCA3_752_MONOMER or MetaCyc_GCA3_756_MONOMER

41. Xanthosine 5'-phosphate phosphohydrolase, EC 3.1.3.5
   H2O + 5'-xanthylate(2-) <=> xanthosine + phosphate  (intracellular)

42. XMP:pyrophosphate phosphoribosyltransferase, EC 2.4.2.22, 2.4.2.8
   9H-xanthine + 5-phosphoribosyl diphosphate <=> diphosphate(3-) + 5'-xanthylate(2-)  (intracellular)
   Genes: SPG_0012 or SPG_1731 or MetaCyc_GCA3_1729_MONOMER

43. IMP:diphosphate phospho-D-ribosyltransferase, EC 2.4.2.8
   hypoxanthine + 5-phosphoribosyl diphosphate <=> diphosphate(3-) + IMP(2-)  (intracellular)
   Genes: SPG_0012 or MetaCyc_GCA3_12_MONOMER

44. IMP:NAD+ oxidoreductase, EC 1.1.1.205
   H(+) + NADH(2-) + 5'-xanthylate(2-) <=> IMP(2-) + H2O + NAD(+)  (intracellular)
   Genes: SPG_2174 or MetaCyc_GCA3_2171_MONOMER

45. Inosine 5'-triphosphate pyrophosphohydrolase, EC 3.6.1.-, 3.6.1.19, 3.6.1.8
   H2O + ITP(3-) <=> H(+) + diphosphate(3-) + IMP(2-)  (intracellular)
   Genes: SPG_1765

46. IMP 1,2-hydrolase (decyclizing), EC 2.1.2.3, 3.5.4.10
   IMP(2-) + H2O <=> 5-formamido-1-(5-phospho-D-ribosyl)imidazole-4-carboxamide(2-)  (intracellular)
   Genes: SPG_0056 or MetaCyc_GCA3_56_MONOMER

47. 10-Formyltetrahydrofolate:5'-phosphoribosyl-5-amino-4-imidazolecarboxamide formyltransferase, EC 2.1.2.3
   10-formyltetrahydrofolate(2-) + 5-amino-1-(5-phospho-D-ribosyl)imidazole-4-carboxamide(2-) <=> 5-formamido-1-(5-phospho-D-ribosyl)imidazole-4-carboxamide(2-) + (6S)-5,6,7,8-tetrahydrofolate  (intracellular)
   Genes: SPG_0056 or SPG_0054 or SPG_1120 or MetaCyc_GCA3_56_MONOMER

48. 5-formaminoimidazole-4-carboxamide-1-beta-D-ribofuranosyl 5'-monophosphate synthetase, EC 6.3.4.-
   ATP + 5-amino-1-(5-phospho-D-ribosyl)imidazole-4-carboxamide(2-) + formate <=> 5-formamido-1-(5-phospho-D-ribosyl)imidazole-4-carboxamide(2-) + ADP + phosphate  (intracellular)
   Genes: SPG_0056

49. 10-Formyltetrahydrofolate:5'-phosphoribosylglycinamide formyltransferase, EC 2.1.2.2
   H(+) + N(2)-formyl-N(1)-(5-phospho-D-ribosyl)glycinamide(2-) + (6S)-5,6,7,8-tetrahydrofolate <=> 10-formyltetrahydrofolate(2-) + N(1)-(5-phospho-D-ribosyl)glycinamide(1-)  (intracellular)
   Genes: SPG_0054 or SPG_0056 or SPG_1120 or MetaCyc_GCA3_54_MONOMER

50. 5-Phospho-D-ribosylamine:glycine ligase (ADP-forming), EC 6.3.4.13
   H(+) + N(1)-(5-phospho-D-ribosyl)glycinamide(1-) + ADP + phosphate <=> glycine + ATP + 5-phosphonato-D-ribosylaminium(1-)  (intracellular)
   Genes: SPG_0057 or MetaCyc_GCA3_57_MONOMER

51. 5-Formiminotetrahydrofolate:glycine N-formiminotransferase, EC 2.1.2.4
   glycine + 5-formimidoyltetrahydrofolate(2-) <=> N-formimidoylglycine zwitterion + (6S)-5,6,7,8-tetrahydrofolate  (intracellular)
   Genes: MetaCyc_GCA3_2028_MONOMER

52. 5'-Inosinate phosphoribohydrolase, EC 3.2.2.12
   hypoxanthine + D-ribose 5-phosphate <=> IMP(2-) + H2O  (intracellular)
   Genes: SPG_0012

53. GMP:diphosphate 5-phospho-alpha-D-ribosyltransferase, EC 2.4.2.22, 2.4.2.7, 2.4.2.8
   guanine + 5-phosphoribosyl diphosphate <=> diphosphate(3-) + GMP(3-)  (intracellular)
   Genes: SPG_0012 or SPG_1731 or SPG_1503 or MetaCyc_GCA3_12_MONOMER

54. GTP diphosphohydrolase (diphosphate-forming), EC 3.5.4.25, 3.6.1.19, 3.6.1.55, 3.6.1.8, 3.6.1.9
   H2O + GTP <=> H(+) + diphosphate(3-) + GMP(3-)  (intracellular)
   Genes: SPG_1765

55. XTP pyrophosphohydrolase, EC 3.6.1.-, 3.6.1.19
   H(+) + diphosphate(3-) + 5'-xanthylate(2-) <=> XTP(3-) + H2O  (intracellular)
   Genes: SPG_1765

56. 2'-Deoxyinosine-5'-triphosphate pyrophosphohydrolase, EC 3.6.1.-, 3.6.1.19
   dITP + H2O <=> H(+) + diphosphate(3-) + dIMP  (intracellular)
   Genes: SPG_1765

57. 1-(5'-Phosphoribosyl)-5-amino-4-imidazolecarboxamide:pyrophosphate phosphoribosyltransferase, EC 2.4.2.7
   5-phosphoribosyl diphosphate + 5-amino-4-imidazolecarboxyamide <=> diphosphate(3-) + 5-amino-1-(5-phospho-D-ribosyl)imidazole-4-carboxamide(2-)  (intracellular)
   Genes: SPG_1503

58. 1-(5'-Phosphoribosyl)-5-amino-4-(N-succinocarboxamide)-imidazole AMP-lyase, EC 4.3.2.2
   (2S)-2-[5-amino-1-(5-O-phosphonato-beta-D-ribosyl)imidazole-4-carboxamido]succinate <=> 5-amino-1-(5-phospho-D-ribosyl)imidazole-4-carboxamide(2-) + fumarate(2-)  (intracellular)
   Genes: SPG_0061 or MetaCyc_GCA3_61_MONOMER

59. guanosine-3',5'-bis(diphosphate) 3'-diphosphohydrolase, EC 3.1.7.2
   H(+) + guanosine 3',5'-bis(diphosphate) + H2O <=> diphosphate(3-) + GDP(2-)  (intracellular)
   Genes: MetaCyc_GCA3_1553_MONOMER

60. ATP:GDP phosphotransferase, EC 2.7.4.6, 2.7.4.8
   H(+) + GTP + ADP <=> ATP + GDP(2-)  (intracellular)
   Genes: SPG_1860 or SPG_0823 or SPG_0824 or MetaCyc_GCA3_1858_MONOMER

61. GTP phosphohydrolase, EC 3.6.1.15, 3.6.1.3, 3.6.1.5, 3.6.5.-, 3.6.5.1, 3.6.5.2, 3.6.5.3, 3.6.5.4, 3.6.5.5, 3.6.5.6, 3.6.5.n1
   H(+) + H2O + GTP <=> H(+) + GDP(2-) + phosphate  (intracellular)
   Genes: MetaCyc_GCA3_1000_MONOMER

62. ATP diphosphate-lyase (cyclizing; 3',5'-cyclic-AMP-forming), EC 4.6.1.1
   ATP <=> diphosphate(3-) + 3',5'-cyclic AMP(1-)  (intracellular)
   Genes: MetaCyc_GCA3_1016_MONOMER

63. R02141, EC 3.5.2.-
   H(+) + 4-ureido-5-imidazole carboxylate <=> 9H-xanthine + H2O  (intracellular)

64. (S)-Ureidoglycolate:NADP+ oxidoreductase, EC 1.1.1.154
   H(+) + oxalurate + NADPH <=> (-)-ureidoglycolate + NADP(+)  (intracellular)

65. ATP:D-ribose-5-phosphate diphosphotransferase, EC 2.7.6.1
   H(+) + AMP + 5-phosphoribosyl diphosphate <=> ATP + D-ribose 5-phosphate  (intracellular)
   Genes: SPG_0034 or SPG_1015 or MetaCyc_GCA3_34_MONOMER or MetaCyc_GCA3_1015_MONOMER

66. D-Ribose 1,5-phosphomutase, EC 5.4.2.2, 5.4.2.7
   alpha-D-ribose 1-phosphate(2-) <=> D-ribose 5-phosphate  (intracellular)
   Genes: SPG_0750 or SPG_1421 or MetaCyc_GCA3_750_MONOMER

67. ADP-ribose ribophosphohydrolase, EC 3.6.1.-, 3.6.1.13, 3.6.1.21, 3.6.1.53
   H2O + ADP-D-ribose <=> 2 H(+) + AMP + D-ribose 5-phosphate  (intracellular)
   Genes: SPG_0914

68. 1-(5-Phosphoribosyl)-5-amino-4-carboxyimidazole:L-aspartate ligase (ADP-forming), EC 6.3.2.6
   H(+) + (2S)-2-[5-amino-1-(5-O-phosphonato-beta-D-ribosyl)imidazole-4-carboxamido]succinate + ADP + phosphate <=> ATP + L-aspartate(1-) + 5-amino-1-(5-phosphonato-D-ribosyl)imidazole-4-carboxylate  (intracellular)
   Genes: SPG_0050 or MetaCyc_GCA3_50_MONOMER

69. 5-carboxyamino-1-(5-phospho-D-ribosyl)imidazole carboxymutase, EC 5.4.99.18
   5-amino-1-(5-phosphonato-D-ribosyl)imidazole-4-carboxylate <=> 5-carboxylatoamino-1-(5-O-phosphonato-D-ribosyl)imidazole(3-)  (intracellular)
   Genes: SPG_0058 or MetaCyc_GCA3_58_MONOMER

70. ATP:ADP phosphatransferase, EC 2.4.2.12, 2.7.4.6, 3.6.4.10
   ATP + ADP <=> ATP + ADP  (intracellular)
   Genes: SPG_1860 or SPG_0823 or SPG_0824

71. ATP:AMP phosphotransferase, EC 2.7.4.3
   AMP + ATP <=> 2 ADP  (intracellular)
   Genes: SPG_0216 or MetaCyc_GCA3_216_MONOMER

72. ATP:IDP phosphotransferase, EC 2.7.4.6
   H(+) + ATP + IDP <=> ITP(3-) + ADP  (intracellular)
   Genes: SPG_1860

73. Adenosine:phosphate alpha-D-ribosyltransferase, EC 2.4.2.1, 2.4.2.28
   adenosine + phosphate <=> adenine + alpha-D-ribose 1-phosphate(2-)  (intracellular)
   Genes: SPG_0752 or SPG_0756

74. Deoxyadenosine:orthophosphate ribosyltransferase, EC 2.4.2.1, 2.4.2.4
   adenine + 2-deoxy-alpha-D-ribose 1-phosphate(2-) <=> 2'-deoxyadenosine + phosphate  (intracellular)
   Genes: SPG_0752 or SPG_0756

75. Adenosine ribohydrolase, EC 3.2.2.1, 3.2.2.7, 3.2.2.8
   H2O + adenosine <=> adenine + beta-D-ribose  (intracellular)
   Genes: SPG_0752 or SPG_0756

76. guanosine:phosphate alpha-D-ribosyltransferase, EC 2.4.2.1, 2.4.2.15
   guanine + alpha-D-ribose 1-phosphate(2-) <=> guanosine + phosphate  (intracellular)
   Genes: SPG_0752 or SPG_0756 or MetaCyc_GCA3_752_MONOMER or MetaCyc_GCA3_756_MONOMER

77. Deoxyguanosine:orthophosphate ribosyltransferase, EC 2.4.2.1, 2.4.2.4
   guanine + 2-deoxy-alpha-D-ribose 1-phosphate(2-) <=> 2'-deoxyguanosine + phosphate  (intracellular)
   Genes: SPG_0752 or SPG_0756

78. ATP:dIDP phosphotransferase, EC 2.7.4.6
   dIDP + ATP <=> dITP + ADP  (intracellular)
   Genes: SPG_1860

79. ATP phosphohydrolase, EC 3.6.3.6
   H2O + ATP <=> H(+) + ADP + phosphate  (intracellular)
   Genes: SPG_1208 or SPG_1209 or SPG_1210 or SPG_1211 or SPG_1212 or SPG_1213 or SPG_1214 or SPG_1215

80. guanosine 3'-diphosphate 5'-triphosphate 5'-phosphohydrolase, EC 3.6.1.11, 3.6.1.40
   2 H(+) + guanosine 3',5'-bis(diphosphate) + phosphate <=> H(+) + guanosine 3'-diphosphate 5'-triphosphate + H2O  (intracellular)

81. ATP:GTP 3'-diphosphotransferase, EC 2.7.6.5
   H(+) + AMP + guanosine 3'-diphosphate 5'-triphosphate <=> ATP + GTP  (intracellular)
   Genes: SPG_1017 or SPG_1555 or MetaCyc_GCA3_1553_MONOMER

82. Carbamoyl-phosphate:oxamate carbamoyltransferase, EC 2.1.3.5
   oxalurate + phosphate <=> carbamoyl phosphate(2-) + oxamate  (intracellular)

Genes: SPG_0823, SPG_0824, SPG_1860, MetaCyc_GCA3_823_MONOMER, MetaCyc_GCA3_824_MONOMER, SPG_0034, SPG_1015, MetaCyc_GCA3_34_MONOMER, MetaCyc_GCA3_1015_MONOMER, SPG_0750, SPG_1421, MetaCyc_GCA3_750_MONOMER, SPG_1077, SPG_1078, MetaCyc_GCA3_1077_MONOMER, SPG_0052, MetaCyc_GCA3_52_MONOMER, SPG_0057, MetaCyc_GCA3_57_MONOMER, SPG_0054, SPG_0056, SPG_1120, MetaCyc_GCA3_54_MONOMER, SPG_0053, MetaCyc_GCA3_53_MONOMER, MetaCyc_GCA3_56_MONOMER, SPG_0061, MetaCyc_GCA3_61_MONOMER, SPG_0050, MetaCyc_GCA3_50_MONOMER, SPG_0536, SPG_0220, SPG_0446, SPG_1643, SPG_1861, SPG_1862, SPG_0189, SPG_0002, SPG_0038, SPG_0257, SPG_0696, SPG_0788, SPG_0821, SPG_0862, SPG_0918, MetaCyc_GCA3_1858_MONOMER, MetaCyc_GCA3_1078_MONOMER, SPG_0216, MetaCyc_GCA3_216_MONOMER, SPG_0025, MetaCyc_GCA3_25_MONOMER, SPG_1503, MetaCyc_GCA3_1501_MONOMER, SPG_0752, SPG_0756, MetaCyc_GCA3_752_MONOMER, MetaCyc_GCA3_756_MONOMER, SPG_1140, MetaCyc_GCA3_1140_MONOMER, SPG_2174, MetaCyc_GCA3_2171_MONOMER, SPG_1373, MetaCyc_GCA3_1372_MONOMER, MetaCyc_GCA3_1010_MONOMER, MetaCyc_GCA3_1392_MONOMER, MetaCyc_GCA3_2009_MONOMER, SPG_0012, MetaCyc_GCA3_12_MONOMER, SPG_1731, MetaCyc_GCA3_1729_MONOMER, SPG_1644, MetaCyc_GCA3_1642_MONOMER, SPG_1017, SPG_1555, MetaCyc_GCA3_1553_MONOMER, SPG_0051, MetaCyc_GCA3_51_MONOMER, SPG_1765, SPG_0914, SPG_2090, MetaCyc_GCA3_2087_MONOMER, SPG_0059, MetaCyc_GCA3_59_MONOMER, SPG_0058, MetaCyc_GCA3_58_MONOMER, SPG_1208, SPG_1209, SPG_1210, SPG_1211, SPG_1212, SPG_1213, SPG_1214, SPG_1215, MetaCyc_GCA3_26_MONOMER, MetaCyc_GCA3_27_MONOMER, MetaCyc_GCA3_2028_MONOMER, MetaCyc_GCA3_1296_MONOMER, MetaCyc_GCA3_1016_MONOMER, MetaCyc_GCA3_1000_MONOMER